Biotin metabolism in Staphylococcus epidermidis ATCC 12228
Subsystem of KBase model GCF_000007645.1, a genome-scale metabolic model of Staphylococcus epidermidis ATCC 12228. It holds 4 reactions and 4 genes.
The model file names no subsystems; reactions are grouped by the subsystem or pathway that their identifiers have in BiGG, VMH, KEGG or MetaCyc, so a group may be only a fragment of its pathway.

reaction | equation | compartment | EC | gene rule | PMID
rxn02296_c0: 6-Carboxyhyxanoate:CoA ligase (AMP-forming) | ATP + CoA + Pimelate -> PPi + AMP + H+ + Pimeloyl-CoA | cytosol | 6.2.1.14 | SE0182 | -
rxn02297_c0: 6-Carboxyhexanoyl-CoA:L-alanine C-carboxyhexanoyltransferase (decarboxylating) | L-Alanine + H+ + Pimeloyl-CoA -> CoA + CO2 + 8-Amino-7-oxononanoate | cytosol | 2.3.1.47 | SE0181 | -
rxn02312_c0: S-Adenosyl-L-methionine:8-amino-7-oxononanoate aminotransferase | S-Adenosyl-L-methionine + 8-Amino-7-oxononanoate <-> 7-8-Diaminononanoate + S-Adenosyl-4-methylthio-2-oxobutanoate | cytosol | 2.6.1.62 | SE0180 | -
rxn02277_c0: 7,8-Diaminononanoate:carbon-dioxide cyclo-ligase | ATP + CO2 + 7-8-Diaminononanoate -> ADP + Phosphate + 3 H+ + Dethiobiotin | cytosol | 6.3.3.3 | SE0179 | -

Genes: SE0180, SE0182, SE0179, SE0181